Pantothenate and CoA biosynthesis - Rickettsia bellii OSU 85-389
KEGG pathway rbo00770
Organism: Rickettsia bellii OSU 85-389 (Prokaryotes > Bacteria > Alphaproteobacteria > Rickettsia)
Derived from the reference map by orthology, which does not show that the pathway is active here.
Class: Metabolism > Metabolism of cofactors and vitamins

[Reactions]
L-Valine <=> 3-Methyl-2-oxobutanoic acid. L-Valine + 2-Oxoglutarate <=> 3-Methyl-2-oxobutanoic acid + L-Glutamate (R01214, EC 2.6.1.42). Catalysed by branched-chain amino acid aminotransferase: A1I_04815.
Dephospho-CoA => CoA. ATP + Dephospho-CoA <=> ADP + CoA (R00130, EC 2.7.1.24). Catalysed by dephospho-CoA kinase: coaE (A1I_05960).
CoA + Apo-[acyl-carrier protein] => Acyl-carrier protein + Adenosine 3',5'-bisphosphate. CoA + Apo-[acyl-carrier protein] <=> Adenosine 3',5'-bisphosphate + Acyl-carrier protein (R01625, EC 2.7.8.7). Catalysed by holo-[acyl-carrier protein] synthase: acpS (A1I_03695).
